Lactose and Galactose Uptake and Utilization in Staphylococcus aureus subsp. aureus JH1
Subsystem of Staphylococcus aureus subsp. aureus JH1 SEED model (ModelSEED/ProjectNotebooks), a genome-scale metabolic model of Staphylococcus aureus subsp. aureus JH1. It holds 4 reactions and 4 genes.

1. Lactose 6-phosphate 6-phosphogalactohydrolase, EC 3.2.1.85
   H2O + Lactose-6-phosphate <=> beta-D-Glucose + 6-Phospho-D-galactose  (cytosol)
   Genes: peg.20

2. alpha-D-Glucose 1-epimerase, EC 5.1.3.3
   D-Glucose <=> beta-D-Glucose  (cytosol)
   Genes: peg.1855

3. D-Galactose 6-phosphate ketol-isomerase, EC 5.3.1.26
   6-Phospho-D-galactose <=> D-Tagatose 6-phosphate  (cytosol)
   Genes: peg.25

4. D-Tagatose 1,6-bisphosphate triosephosphate lyase, EC 4.1.2.40
   D-Tagatose 1,6-biphosphate <=> Glycerone-phosphate + Glyceraldehyde3-phosphate  (cytosol)
   Genes: peg.23